A KEGG organism pathway
Organism: Sulfurospirillum sp. hDNRA2 (Prokaryotes > Bacteria > Campylobacterota > Sulfurospirillum)
Derived from the reference map by orthology, which does not show that the pathway is active here.
Only part of this genome's gene assignments is listed here.

## Reactions
- Acetate <=> Acetyl-CoA. ATP + Acetate + CoA <=> AMP + Diphosphate + Acetyl-CoA (R00235, EC 6.2.1.1). Catalysed by acetyl-CoA synthetase: acs (NL930_04365).
- Trimethylamine N-oxide => Trimethylamine. Trimethylamine + 2 Ferricytochrome c + H2O <=> Trimethylamine N-oxide + 2 Ferrocytochrome c + 2 H+ (R02560, EC 1.7.2.3). Catalysed by trimethylamine-N-oxide reductase (cytochrome c): torA (NL930_11245).

This pathway is Methane metabolism - Sulfurospirillum sp. hDNRA2.
KEGG pathway sulh00680
Class: Metabolism > Energy metabolism
